metaCycRxns (SysBioChalmers/RAVEN): erythromycin A biosynthesis
Organism: an organism or community that the file does not name
4 reactions.

1. rxn03811 (RXN-12925), EC 1.14.13.154
   Erythromycin D + NADPH + O2 + H+ → Erythromycin C + NADP + H2O

2. rxn03809 (RXN-12923), EC 2.1.1.254
   Erythromycin C + S-Adenosyl-L-methionine → S-Adenosyl-homocysteine + Abomacetin + H+

3. rxn03821 (RXN-12924), EC 2.1.1.254
   Erythromycin D + S-Adenosyl-L-methionine → S-Adenosyl-homocysteine + Erythromycin B + H+

4. rxn03810 (RXN-12926), EC 1.14.13.154
   Erythromycin B + NADPH + O2 + H+ → Abomacetin + NADP + H2O